AGORA 1.03 Campylobacter hominis ATCC BAA-381: Methionine and cysteine metabolism
Organism: Campylobacter hominis ATCC BAA-381
12 reactions and 7 genes.

reaction | equation | compartment | EC | gene rule | PMID
5MTHCYST: Methyltransferase | 5 Methyltetrahydropteroyltri L glutamate + S-Adenosyl-L-homocysteine + H+ ⇌ S-Adenosyl-L-methionine + Tetrahydropteroyltri L glutamate | cytosol | - | 6666666.58932.peg.1163 | -
HSERTA: homoserine O-trans-acetylase | Acetyl-CoA + L-homoserine ⇌ O-Acetyl-L-homoserine + CoA | cytosol | 2.3.1.31 | 6666666.58932.peg.905 | -
AHSERL2: O-acetylhomoserine (thiol)-lyase | O-Acetyl-L-homoserine + Hydrogen sulfide → acetate + H+ + L-homocysteine | cytosol | 2.5.1.49 | 6666666.58932.peg.887 | -
AHSERL3: O-Acetyl-L-homoserine acetate-lyase | O-Acetyl-L-homoserine + Reduced thioredoxin + thiosulfate(2-) ⇌ acetate + H+ + L-homocysteine + Sulfite + Oxidized thioredoxin | cytosol | - | 6666666.58932.peg.887 | -
CYSS3r: cysteine synthase (Thiosulfate) | O-Acetyl-L-serine + Reduced thioredoxin + thiosulfate(2-) ⇌ acetate + L-cysteine + H+ + Sulfite + Oxidized thioredoxin | cytosol | - | 6666666.58932.peg.885 | -
METSr: 5-MethyltetrahydrofolateL-homocysteine S-methyltransferase | 5-Methyltetrahydrofolate + L-homocysteine ⇌ H+ + L-methionine + 5,6,7,8-Tetrahydrofolate | cytosol | - | - | -
METAT: Methionine Adenosyltransferase | ATP + H2O + L-methionine → S-Adenosyl-L-methionine + phosphate + Diphosphate | cytosol | 2.5.1.6 | 6666666.58932.peg.1096 | -
MTHPTGHM: 5 methyltetrahydropteroyltriglutamate homocysteine S methyltransferase | 5 Methyltetrahydropteroyltri L glutamate + L-homocysteine → L-methionine + Tetrahydropteroyltri L glutamate | cytosol | - | 6666666.58932.peg.1163 | -
RHCCE: S-ribosylhomocysteine cleavage enzyme | S-Ribosyl-L-homocysteine → 4,5-dihydroxy-2,3-pentanedione + L-homocysteine | cytosol | 4.4.1.21 | 6666666.58932.peg.547 | -
SERATi: Serine acetyltransferase (EC 2.3.1.30) | Acetyl-CoA + L-serine → O-Acetyl-L-serine + CoA | cytosol | - | 6666666.58932.peg.922 | -
CYSS: cysteine synthase | O-Acetyl-L-serine + Hydrogen sulfide → acetate + L-cysteine + H+ | cytosol | 2.5.1.47, 2.5.1.65 | 6666666.58932.peg.885 | -
SHSL2: O-succinylhomoserine lyase (H2S), irreversible | Hydrogen sulfide + O-Succinyl-L-homoserine → H+ + L-homocysteine + Succinate | cytosol | 2.5.1.-, 2.5.1.48 | 6666666.58932.peg.887 | -

Genes: 6666666.58932.peg.1163, 6666666.58932.peg.887, 6666666.58932.peg.885, 6666666.58932.peg.905, 6666666.58932.peg.1096, 6666666.58932.peg.547, 6666666.58932.peg.922